Streptomycin biosynthesis in Corynebacterium kroppenstedtii DSM 44385
Subsystem of KBase model GCF_000023145.1, a genome-scale metabolic model of Corynebacterium kroppenstedtii DSM 44385. It holds 5 reactions and 5 genes.
The model file names no subsystems; reactions are grouped by the subsystem or pathway that their identifiers have in BiGG, VMH, KEGG or MetaCyc, so a group may be only a fragment of its pathway.

1. dTTP:alpha-D-glucose-1-phosphate thymidylyltransferase (rxn01675_c0), EC 2.7.7.24
   Glucose-1-phosphate + TTP <-> PPi + dTDPglucose  (cytosol)
   Genes: rfbA

2. dTDPglucose 4,6-hydro-lyase (rxn01997_c0), EC 4.2.1.46
   dTDPglucose -> H2O + dTDP-4-oxo-6-deoxy-D-glucose  (cytosol)
   Genes: rfbB

3. dTDP-4-dehydro-6-deoxy-D-glucose 3,5-epimerase (rxn02000_c0), EC 5.1.3.13
   dTDP-4-oxo-6-deoxy-D-glucose <-> dTDP-4-oxo-L-rhamnose  (cytosol)
   Genes: CKROP_RS09345

4. dTDP-6-deoxy-L-mannose:NADP+ 4-oxidoreductase (rxn02003_c0), EC 1.1.1.133
   NADP + dTDP-rhamnose <-> NADPH + H+ + dTDP-4-oxo-L-rhamnose  (cytosol)
   Genes: rfbD

5. 1D-myo-Inositol 3-phosphate phosphohydrolase (rxn00883_c0), EC 3.1.3.25
   H2O + Inositol 3-phosphate -> Phosphate + L-Inositol  (cytosol)
   Genes: CKROP_RS05240

Genes: CKROP_RS09345, rfbB, rfbA, CKROP_RS05240, rfbD